46503.0 (lanl/friendlyNets): Valine, leucine and isoleucine degradation
Organism: Parabacteroides merdae
6 reactions and 6 genes.
The model file names no subsystems; reactions are grouped by the subsystem or pathway that their identifiers have in BiGG, VMH, KEGG or MetaCyc, so a group may be only a fragment of its pathway.

reaction | equation | compartment | EC | gene rule | PMID
rxn01355_c0: Propanoyl-CoA:carbon-dioxide ligase (ADP-forming) | Propionyl-CoA + ATP + H2CO3 -> D-methylmalonyl-CoA + ADP + Phosphate + H+ | cytosol | 6.4.1.3 | QUT49771.1 or QUT47663.1 | -
rxn01996_c0: Methylmalonyl-CoA epimerase | L-methylmalonyl-CoA <-> D-methylmalonyl-CoA | cytosol | 5.1.99.1 | QUT48971.1 | -
rxn01575_c0: L-Isoleucine:2-oxoglutarate aminotransferase | L-Isoleucine + 2-Oxoglutarate <-> 3MOP + L-Glutamate | cytosol | 2.6.1.42 | QUT48612.1 | -
rxn00903_c0: L-Valine:2-oxoglutarate aminotransferase | L-Valine + 2-Oxoglutarate <-> L-Glutamate + 3-Methyl-2-oxobutanoate | cytosol | 2.6.1.42, 2.6.1.6 | QUT48612.1 | -
rxn00806_c0: L-Leucine:2-oxoglutarate aminotransferase | 2-Oxoglutarate + L-Leucine <-> 4MOP + L-Glutamate | cytosol | 2.6.1.42, 2.6.1.6, 2.6.1.67 | QUT48612.1 | -
rxn00602_c0: (R)-Methylmalonyl-CoA CoA-carbonylmutase | L-methylmalonyl-CoA <-> Succinyl-CoA | cytosol | 5.4.99.2 | QUT49371.1 or QUT49370.1 | -

Genes: QUT49771.1, QUT47663.1, QUT48612.1, QUT48971.1, QUT49371.1, QUT49370.1